Exchange/demand reaction in Streptococcus agalactiae BSU447
Subsystem of AGORA2 Streptococcus agalactiae BSU447, a genome-scale metabolic model of Streptococcus agalactiae BSU447, version 2.01. It holds 475 reactions and 121 genes.

1. Demand for ATP, Cytosolic
   ATP + H2O => ADP + H+ + phosphate  (cytosol)

2. DNA replication
   => DNA replication  (cytosol)
   Genes: (SAG0096_RS116135 or QOR44_RS03030 or gyrB) and (WP_000734875.1 or SAG0096_RS115245 or WP_000196869.1) and SAG0096_RS117000 and (SAG0096_RS120140 or dnaA) and (SAG0096_RS113955 or WP_001152975.1) and SAG0096_RS116695 and unknown gene and (SAG0096_RS120825 or WP_000246611.1) and SAG0096_RS114305 and SAG0096_RS121210 and SAG0096_RS114310 and (QOR44_RS07790 or SAG0096_RS117925) and SAG0096_RS118455 and SAG0096_RS114375 and (SAG0096_RS117025 or SAG0096_RS113860) and SAG0096_RS119120 and SAG0096_RS118045 and (SAG0096_RS117920 or WP_000221690.1) and SAG0096_RS120145 and SAG0096_RS119220 and SAG0096_RS116285 and SAG0096_RS119650 and unknown gene

3. Protein biosynthesis
   => Protein biosynthesis  (cytosol)
   Genes: SAG0096_RS115850 and SAG0096_RS115465 and unknown gene and SAG0096_RS120200 and SAG0096_RS121060 and SAG0096_RS114735 and SAG0096_RS118260 and SAG0096_RS118915 and SAG0096_RS115470 and SAG0096_RS111530 and SAG0096_RS118460 and SAG0096_RS119860 and SAG0096_RS116820 and SAG0096_RS115530 and SAG0096_RS111570 and SAG0096_RS116510 and unknown gene and SAG0096_RS119585 and SAG0096_RS116630 and SAG0096_RS120090 and SAG0096_RS119855 and SAG0096_RS111600 and SAG0096_RS111525 and SAG0096_RS111615 and SAG0096_RS113570 and SAG0096_RS111640 and SAG0096_RS111850 and SAG0096_RS118270 and SAG0096_RS111595 and SAG0096_RS111605 and SAG0096_RS115540 and SAG0096_RS111550 and SAG0096_RS119940 and SAG0096_RS118850 and SAG0096_RS112675 and SAG0096_RS111560 and SAG0096_RS113350 and SAG0096_RS111520 and SAG0096_RS111775 and SAG0096_RS113325 and SAG0096_RS121105 and (fmt or SAG0096_RS116280) and SAG0096_RS111580 and SAG0096_RS118450 and SAG0096_RS111620 and SAG0096_RS114845 and SAG0096_RS113300 and SAG0096_RS117770 and SAG0096_RS111545 and SAG0096_RS111645 and SAG0096_RS118265 and SAG0096_RS111540 and SAG0096_RS115590 and (SAG0096_RS118655 or SAG0096_RS111590) and SAG0096_RS111585 and SAG0096_RS119955 and SAG0096_RS111565 and SAG0096_RS121305 and SAG0096_RS115845 and SAG0096_RS113905 and SAG0096_RS119845 and SAG0096_RS113295 and SAG0096_RS111575 and SAG0096_RS113580 and SAG0096_RS111655 and SAG0096_RS121490 and SAG0096_RS119030 and SAG0096_RS116500 and SAG0096_RS118730 and SAG0096_RS113540 and SAG0096_RS111535 and SAG0096_RS119825 and SAG0096_RS118735 and SAG0096_RS111555 and SAG0096_RS111610 and SAG0096_RS119850 and SAG0096_RS115235

4. RNA transcription
   => RNA transcription  (cytosol)
   Genes: unknown genes and SAG0096_RS116675 and SAG0096_RS116690 and SAG0096_RS115620 and SAG0096_RS115685 and SAG0096_RS116670 and (WP_000754611.1 or SAG0096_RS117275) and SAG0096_RS111650 and SAG0096_RS113530 and SAG0096_RS113525 and (SAG0096_RS115250 or rpoD) and SAG0096_RS117420

Boundary reactions, cytosol, leaves the system: 5-deoxyribose; 5-Methylthio-D-ribose; Hydroquinone; Sodium; Biotin; 5-Deoxyadenosine; teichuronic acid (GlcA + GalNac, 45 repeating unit).

Boundary reactions, cytosol, both ways: 4,5-dihydroxy-2,3-pentanedione; Produced biomass; Peptidoglycan polymer (n-1 subunits); Sulfur.

Boundary reactions, extracellular space, both ways: 1-hydroxy S-ibuprofen; 1-hydroxy S-ibuprofen-glucuronide; 1-OH-midazolam-glucuronide; 1-OH-midazolam; meso-2,6-Diaminoheptanedioate; 2-hydroxy-atorvastatin-acid / ortho-hydroxy-atorvastatin acid; 2-hydroxy-atorvastatin-acyl-glucuronide; 2-hydroxy-atorvastatin-lactone / ortho-hydroxy-atorvastatin lactone; 2-hydroxy-atorvastatin-lactone-glucuronide; 2-hydroxy-S-ibuprofen; 2-hydroxy S-ibuprofen-glucuronide; 2-Hydroxycarbamazepine; 2-Hydroxy Carbamazepine Glucuronide; 2-Hydroxymetronidazole; 2-Hydroxymetronidazole Glucuronide; 3-hydroxy S-ibuprofen; 3-hydroxy S-ibuprofen-glucuronide; 3-methoxy-acetaminophen; 3-Hydroxycarbamazepine; 3-Hydroxy Carbamazepine Glucuronide; 3-Hydroxydesloratadine; 3-Hydroxydesloratadine Glucuronide; 3-Hydroxy N-Desethylamiodarone (3-Hydroxy_MDEA) (M8); 3-Hydroxy N-Desethylamiodarone Glucuronide (3-Hydroxy_MDEA_Glc) (M15); 3-Hydroxymorphinan; 3-Hydroxymorphinan O-Glucuronide; 4-Amino-5-hydroxymethyl-2-methylpyrimidine; 4-Dehydroxytempol; 4-Dehydroxytempol 1-O-Glucuronide; 4-OH-midazolam-glucuronide; 4-Hydroxydiclofenac; 4-Hydroxydiclofenac Glucuronide; 4-Hydroxybenzyl Ketoprofen; 4-Hydroxybenzyl Ketoprofen Glucuronide; 4-Hydroxy Levamisole (M1); 4-Hydroxy Levamisole Glucuronide; 4-Hydroxymethamphetamine; 4-Hydroxymethamphetamine Glucuronide; 4-Hydroxypropanolol; 4-Hydroxypropranolol Glucuronide; 4-Hydroxytriazolam; 4-Hydroxy Triazolam Glucuronide; 4-Hydroxyvoriconazole; 4-Hydroxyvoriconazole Glucuronide; 4-OH-midazolam; 5-Hydroxy-Sulfapyridine; 5-Hydroxy-Sulfapyridine-O-Glucuronide; 5-hydroxy-fluvastatin; 5-hydroxy-fluvastatin-glucuronide; 6-beta-OH-gliclazide; 6-beta-OH-gliclazide-glucuronide; 6-hydroxy-fluvastatin; 6-hydroxy-fluvastatin-glucuronide; 7-Aminoclonazepam; 7-beta-OH-gliclazide; 7-beta-OH-gliclazide-glucuronide; 7-hydroxy-Efavirenz; 7-hydroxy-Efavirenz Glucuronide; 8,14-Dihydroxyefavirenz; 8,14-Dihydroxyefavirenz Glucuronide; 8-hydroxy-Efavirenz; 8-hydroxy-Efavirenz Glucuronide; chenodeoxycholate; N-Hydroxylated Phenacetin; N-Hydroxylated Phenacetin Glucuronide; R-6-Hydroxywarfarin; R-6-Hydroxywarfarin Glucuronate; R-7-Hydroxywarfarin; R-7-Hydroxy Warfarin Glucuronate; R-8-Hydroxywarfarin; R-8-Hydroxywarfarin Glucuronate; S-4-Hydroxywarfarin; S-4-Hydroxywarfarin Glucuronate; S-6-Hydroxywarfarin; S-6-Hydroxywarfarin Glucuronate; Acetate; Acetyl 4-Aminobenzoylglycine; Acetyl 4-Aminobenzoylglycine Glucuronide; Acetaldehyde; N-acetyl-D-glucosamine; acetaminophen/ paracetamol; Acetaminophen Glucuronide; Acetaminophen glucuronide; N-acetylneuraminate; (R)-Acetoin; Adenine; Adenosylcobalamin; L-alanine; L-alanyl-L-aspartate; L-alanyl-L-glutamine; L-alanyl-L-glutamate; L-alanylglycine; L-alanyl-L-histidine; L-alanyl-L-leucine; L-alanyl-L-threonine; 4-Hydroxyalprazolam; 4-Hydroxyalprazolam Glucuronide; Alpha-Hydroxyalprazolam; Alpha-Hydroxyalprazolam Glucuronide; Desmethylalfentanil (AM14); Desmethylalfentanil Glucuronide (AM14 Glucuronide); AM1c (cyclosporine); AM1c-glucuronide (cyclosporine); N-(4-Hydroxyphenyl)Propanamide (AM5); N-(4-Hydroxyphenyl)Propanamide Glucuronide (AM5 Glucuronide); Desmethylnoralfentanil (AM6); Desmethylnoralfentanil Glucuronide (AM6 Glucuronide); Amiodarone; Carboxylamiodarone (M12); Carboxylamiodarone Glucuronide (M19); Amiodarone Glucuronide (M16); 4-Aminobenzoylglycine; 4-Aminobenzoylglycine Glucuronide; Oxidation Product Of M3 M6; Amantadine M6 Glucuronide; 7-Amino Nitrozepam; L-arabinose; Arbutin; L-arginine; Arsenobetaine; L-asparagine; L-aspartate; atorvastatin-acid; atorvastatin-acyl-glucuronide / G2; atorvastatin-ether-glucuronide -G1; atorvastatin-lactone; atorvastatin-lactone-ether-glucuronide / G3; (Bis-(P-Hydroxyphenyl)-Pyridyl-2-Methane; Bis-(P-Hydroxy-Phenyl)-Pyridyl-2-Methane Glucuronide; BILR 355; BILR M10; BILR M12; BILR M14; BILR M15; BILR M16; BILR M7; Bosentan; Bosentan Glucuronide; Biotin; benzoate; Benzoic Acid Glucuronide; calcium(2+); S-carboxy ibuprofen; S-carboxy ibuprofen glucuronide; Carbamazepine; Carbamazepine Glucuronide; Cadmium; CD6168; CD6168 Glucuronide; cellobiose.

Boundary reactions, extracellular space, both ways: L-cysteinylglycine; Chloramphenicol; Chloramphenicol 3-Glucuronide; Choline; Cholate; Choline sulfate; Citrate; Chloride; Celecoxib; Carboxycelecoxib; Carboxycelecoxib Glucuronide; Celecoxib Glucuronide; Clopidogrel Carboxylic Acid; Clopidogrel Acyl-Beta-D-Glucuronide; Carbon dioxide; Co2+; L-Carnitine; cerivastatin-M1; cerivastatin-M23; crotonobetaine; Cu2+; cerivastatin-M1-glucuronide; cerivastatin-M23-glucuronide; L-cysteine; Clonazepam; Deaminated Amiodarone (M5); Deaminated Amiodarone Glucuronide (M14); Diclofenac; Diclofenac Acyl Glucuronide; Di-N-Desethylamiodarone (DDEA); Di-N-Desethylamiodarone Glucuronide Conjugate (DDEA_Glc); Desmethylastemizole; Desmethylastemozole Glucuronide; Gemcitabine; 2,2-Difluorodeoxyuridine; glycochenodeoxycholate; 1,4-Dihydroxy-2-naphthoate; Diacetyl; Digoxin; Digoxin 16-Glucuronide; Deleobuvir; Deleobuvir Glucuronide; 5-O-Desmethyl Donepezil; 6-O-Desmethyldonepezil; Donepezil Metabolite M11; Donepezil Metabolite M12; Donepezil Metabolite M13; Donepezil Metabolite M14; Donepezil Metabolite M9; Etravarine Dihydroxylated (M4, M5, M6); Etravarine Dihydroxylated Glucuronide; Dihydroxyvoriconazole; Dihydroxyvoriconazole Glucuronide; 2-deoxy-D-ribose; Dextrorphan; Dextrorphan O-Glucuronide; Efavirenz; Efavirenz Glucuronide; Eltrombopag; Eltrombopag Glucuronide (M2); Eltrombopag M3 (Glucuronide Conjugate); Eltrombopag M4 (Glucuronide Conjugate); Estradiol c; Estriol c; Estrone cytosol; Ethanol; Ezetimibe; Ezetimibe Glucuronide; Fe2+; Fe3+; Ferrichrome; Formate; D-Fructose; fluvastatin; fluvstatin-glucuronide; des-isopropyl-dihydro-fluvastatin-tetranor; des-isopropyl-dihydro-fluvastatin-tetranor-glucuronide; D-Galactose; galactitol; D-Glucosamine; gamma-butyrobetaine; glycocholate; glucuronide-conjugate of 3-methoxy-acetaminophen; D-glucose; D-glucuronate; L-glutamine; Galantamine; Galantamine Glucuronide; L-glutamate; Glycine; Glycyl-L-asparagine; Glycyl-L-aspartate; glycine betaine; Glycerol; Glycerol 3-phosphate; Gly-Cys; Glycyl-L-glutamine; Glycyl-L-glutamate; Glycylleucine; Glycyl-L-methionine; Glycylphenylalanine; Glycylproline; Glycyl-L-tyrosine; Gemfibrozil; Gemfibrozil 1-O-Beta-Glucuronide; Gemfibrozil M1 (4-Ring Hydroxylated Metabolite); Gemfibrozil M2 (Benzyl Alcohol Metabolite); Gemfibrozil M3 (Benzoic Acid Metabolite); M3 Glucuronide; M2 Glucuronide; M1 Glucuronide; glucuronide-thiomethyl-acetaminophen conjugate; proton; Water; Hydrogen sulfide; Hg2+; L-histidine; Hesperetin; Hesperetin 3,7-Diglucuronide; Hesperetin 3-O-Glucuronide (Aglycone Of Hesperidin); Hesperetin 3-O-Sulfate; Hesperetin 3-O-Glucuronide 7-Sulfate; Hesperetin 7-O-Glucuronide (Aglycone Of Hesperidin); Hesperetin 7-O-Sulfate; Hesperetin 7-O-Glucuronide 3-Sulfate; ibuprofen-S; ibuprofen acyl glucuronide; L-isoleucine; Indomethacin; Indomethacin Glucuronide; Indinavir; Indanyl Glucuronide M1; Isosorbide 5-Mononitrate; Isosorbide 5-Mononitrate 2-Beta-D-Glucuronide; potassium; Ketoprofen (2-(3-Benzoylphenyl)Propionic Acid); Ketoprofen Glucuronide; D-lactate; L-lactate; L-leucine; Losartan-E3174/ losartan-M6; Losartan; Losartan-N1-glucuronide; Losartan-M4 (glucuronide derivative); Losartan-N2-glucuronide / Losartan-M7; L-lysine; Maltose; Maltohexaose; maltotriose; D-Mannose.

Boundary reactions, extracellular space, both ways: Midazolam; Midazolam Glucuronide; Midazolam-Glucuronide; D-Methionine; L-methionine; L-methionyl-L-alanine; L-methionine-R-sulfoxide; L-Methionine Sulfoxide; magnesium; Misonidazole; Misonidazole Glucuronide; Mn2+; D-Mannitol; Menaquinone 7; Menaquinone 8; Morphine; Morphine 3-Glucuronide; Morphine 6-Glucuronide; Metronidazole; Metronidazole Beta-D-Glucuronide; Sodium; Nicotinate; Nitrosochloramphenicol; Ammonium; Nisoldipine (M5); Nisoldipine (M5) Glucuronide; Norverapamil; Norverapamil Glucuronide; Nitrazepam, Benzalin, Neozepam; O2; O-Desmethylepigalantamine; O-Desmethylepigalantamine Glucuronide; O-Desmethylgalantamine; O-Desmethylgalantamine Glucuronide; Etravarine Monohydroxylated (M1, M2, M3); Etravarine Monohydroxylated Glucuronide (M7); P-Hydroxyphenobarbital; Phenobarbital O-Glucuronide; Ornithine; Lead; L-phenylalanine; Protoheme; p-hydroxyphenylpropionic acid; 3-(3-Hydroxyphenyl)Propionate Glucuronide; Phenacetin Glucuronide; hydrogenphosphate; (R)-Pantothenate; L-proline; Probenecid; Probenecid Acyl Beta-D-Glucuronide; Prontosil; Prontosil Glucuronide; Propranolol; Propranolol Glucuronide; Paroxetine Mi; Paroxetine Mii; Paroxetine Mii Glucuronide; Paroxetine Mi Glucuronide; Putrescine; pitavastatin; pitavastatin-glucuronide; pullulan (n=1200 repeat units, alpha-1,4 and alph-1,6 bounds); pravastatin; pravastatin glucuronide; Ubiquinone-8; R406; Lactam N-Glucuronide Of R406; R529; Glucuronide R529; Regorafenib; Repaglinide; Repaglinide Acyl-Beta-D-Glucuronide; D-ribose; Riboflavin; SKF 104557 (N-Despropyl Ropinirole); SKF 104557 Carbamyl Glucuronide; SKF 96990; SKF 96990 Glucuronide; Hydroxy Ropinirole; SKF 89124 Glucuronide; rosuvastatin; rosuvastatin-glucuronide; Salicin; Sb-611855 (Intermediate Of M3); Sb_Y (Intermediate Of M4); D-glucitol; SCH 488128; SCH 57871; SCH 57871 Glucuronide; L-serine; Nw 1689 (N-Dealkylated Safinamide); Nw 1689 Acyl Glucuronide; Sulfathiazole; Sulfathiazole Glucuronide; simvastatin-acyl-glucuronide; 2-Sulfamoylacetylphenol; 2-Sulfamoylacetylphenol Glucuronide; simvastatin dihydroxy acid form; SN-38; SN38 glucuronide; sulfate; Spermidine; Sulfinpyrazone; Sulfinpyrazone Glucuronide; Sulfinpyrazone Sulfone; Sulfinpyrazone Sulfone Glucuronide; Sitagliptin; Sitagliptin M3 (Ether Glucuronide Conjugate Of A Hydroxylated Derivative); Sitagliptin M4 (N-Carbomyl Glucuronide Conjugate); Succinate; Sucrose; N-(2-Methyl-3-Chlorophenyl)-Anthranilic Acid; Taurine; taurocholate; taurochenodeoxycholate; Troglitazone; Troglitazone Glucuronide; Thiamin; L-threonine; thiomethyl-sulphoxide-conjugate-acetaminophen; Tolfenamic Acid; Tolfenamic Acid 1A; Tolfenamic Acid 1B; Tolfenamic Acid 1X; Tolfenamic Acid 2; Tolfenamic Acid 2A; Tolfenamic Acid 3; Tolfenamic Acid 4; N-(2-Hydroxymethyl-3-Chlorophenyl)-Anthranilic Acid; N-(2-Hydroxymethyl-3-Chloro-4-Hydroxyphenyl)-Anthranilic Acid; N-(2-Formyl-3-Chlorophenyl) Anthranilic Acid; N-(2-Methyl-3- Chloro-4-Hydroxyphenyl)-Anthranilic Acid; Tolfenamic Acid M4A; N-(2-Methyl-3-Chloro-5-Hydroxyphenyl)-Anthranilic Acid; Tolfenamic Acid M5A; Tolfenamic Acid M5B; N-(2-Carboxy-3-Chlorophenyl)-Anthranilic Acid; N-(2-Methyl-3-Chloro-4-Metoxyphenyl)-Anthranilic Acid; Telmisartan; Telmisartan Glucuronide; thiomethyl-conjugate-acetaminophen; Tolcapone; Tolcapone N-Acetyl Amino Metabolite; Tolcapone N-Acetyl Amino Glucuronide; Tolcapone Amine Derivative; Tolcapone Amine Glucuronide; Tolcapone 3-Beta-D-Glucuronide; Tempol 1-O-Glucuronide And 4-O-Glucoside; Tempol 4-O-Glucoside; Tempol 4-O-Glucuronide.

Boundary reactions, extracellular space, both ways: Tempol Hydroxylamine; Trehalose; L-tryptophan; thiomethyl-sulphoxide-acetaminophen-glucuronide; L-tyrosine; uracil; Urea; L-valine; Xanthine; Zinc.

Genes: SAG0096_RS116135, QOR44_RS03030, gyrB, WP_000734875.1, SAG0096_RS115245, WP_000196869.1, SAG0096_RS117000, SAG0096_RS120140, dnaA, SAG0096_RS113955, WP_001152975.1, SAG0096_RS116695, SAG0096_RS120825, WP_000246611.1, SAG0096_RS114305, SAG0096_RS121210, SAG0096_RS114310, QOR44_RS07790, SAG0096_RS117925, SAG0096_RS118455, SAG0096_RS114375, SAG0096_RS117025, SAG0096_RS113860, SAG0096_RS119120, SAG0096_RS118045, SAG0096_RS117920, WP_000221690.1, SAG0096_RS120145, SAG0096_RS119220, SAG0096_RS116285, SAG0096_RS119650, SAG0096_RS115850, SAG0096_RS115465, SAG0096_RS120200, SAG0096_RS121060, SAG0096_RS114735, SAG0096_RS118260, SAG0096_RS118915, SAG0096_RS115470, SAG0096_RS111530, SAG0096_RS118460, SAG0096_RS119860, SAG0096_RS116820, SAG0096_RS115530, SAG0096_RS111570, SAG0096_RS116510, SAG0096_RS119585, SAG0096_RS116630, SAG0096_RS120090, SAG0096_RS119855, SAG0096_RS111600, SAG0096_RS111525, SAG0096_RS111615, SAG0096_RS113570, SAG0096_RS111640, SAG0096_RS111850, SAG0096_RS118270, SAG0096_RS111595, SAG0096_RS111605, SAG0096_RS115540, SAG0096_RS111550, SAG0096_RS119940, SAG0096_RS118850, SAG0096_RS112675, SAG0096_RS111560, SAG0096_RS113350, SAG0096_RS111520, SAG0096_RS111775, SAG0096_RS113325, SAG0096_RS121105, fmt, SAG0096_RS116280, SAG0096_RS111580, SAG0096_RS118450, SAG0096_RS111620, SAG0096_RS114845, SAG0096_RS113300, SAG0096_RS117770, SAG0096_RS111545, SAG0096_RS111645, SAG0096_RS118265, SAG0096_RS111540, SAG0096_RS115590, SAG0096_RS118655, SAG0096_RS111590, SAG0096_RS111585, SAG0096_RS119955, SAG0096_RS111565, SAG0096_RS121305, SAG0096_RS115845, SAG0096_RS113905, SAG0096_RS119845, SAG0096_RS113295, SAG0096_RS111575, SAG0096_RS113580, SAG0096_RS111655, SAG0096_RS121490, SAG0096_RS119030, SAG0096_RS116500, SAG0096_RS118730, SAG0096_RS113540, SAG0096_RS111535, SAG0096_RS119825, SAG0096_RS118735, SAG0096_RS111555, SAG0096_RS111610, SAG0096_RS119850, SAG0096_RS115235, SAG0096_RS116675, SAG0096_RS116690, SAG0096_RS115620, SAG0096_RS115685, SAG0096_RS116670, WP_000754611.1, SAG0096_RS117275, SAG0096_RS111650, SAG0096_RS113530, SAG0096_RS113525, SAG0096_RS115250, rpoD, SAG0096_RS117420